Thiamine metabolism in Escherichia coli HM26
Subsystem of AGORA2 Escherichia coli HM26, a genome-scale metabolic model of Escherichia coli HM26, version 2.01. It holds 15 reactions and 22 genes.

reaction | equation | compartment | EC | gene rule | PMID
AHMMPS: 4-amino-5-hydroxymethyl-2-methylpyrimidine synthetase | 5-amino-1-(5-phospho-D-ribosyl)imidazole + H2O -> 4-Amino-5-hydroxymethyl-2-methylpyrimidine + glycolaldehyde + 0.5 O2 + phosphate | cytosol | - | HM26_RS21770 | -
HMPK1: hydroxymethylpyrimidine kinase (ATP) | 4-Amino-5-hydroxymethyl-2-methylpyrimidine + ATP -> 4-Amino-2-methyl-5-phosphomethylpyrimidine + ADP + H+ | cytosol | 2.7.1.49 | HM26_RS16865 | -
PMPK: phosphomethylpyrimidine kinase | 4-Amino-2-methyl-5-phosphomethylpyrimidine + ATP -> 2-Methyl-4-amino-5-hydroxymethylpyrimidine diphosphate + ADP | cytosol | 2.7.4.7 | 1308540.3.3316_18.peg | -
TMPPP: thiamine-phosphate diphosphorylase | 2-Methyl-4-amino-5-hydroxymethylpyrimidine diphosphate + 4-Methyl-5-(2-phosphoethyl)-thiazole + H+ -> Diphosphate + Thiamin monophosphate | cytosol | 2.5.1.3 | HM26_RS21765 | -
THMP: Thiamin Phosphatase | H2O + Thiamin monophosphate -> phosphate + Thiamin | cytosol | 3.1.3.1, 3.1.3.100, 3.1.3.2 | WP_001309561.1 | -
TMK: thiamine kinase | ATP + Thiamin -> ADP + H+ + Thiamin monophosphate | cytosol | 2.7.1.89 | WP_001550954.1 or HM26_RS12965 | -
TMPK: thiamine-phosphate kinase | ATP + Thiamin monophosphate -> ADP + Thiamine diphosphate | cytosol | 2.7.4.16 | HM26_RS22280 | -
TMPPP_1: Thiamine-phosphate diphosphorylase | 2-Methyl-4-amino-5-hydroxymethylpyrimidine diphosphate + 4-Methyl-5-[2-(phosphonooxy)ethyl]-1,3-thiazole-2-carboxylate + 2 H+ <-> CO2 + Diphosphate + Thiamin monophosphate | cytosol | - | 1308540.3.4300_5.peg | -
TMN: thiaminase | H2O + Thiamin -> 4-Amino-5-hydroxymethyl-2-methylpyrimidine + 4-Methyl-5-(2-hydroxyethyl)-thiazole + H+ | cytosol | 3.5.99.2 | WP_001237072.1 or WP_001551698.1 or HM26_RS21170 | -
HETZK: hydroxyethylthiazole kinase | 4-Methyl-5-(2-hydroxyethyl)-thiazole + ATP -> 4-Methyl-5-(2-phosphoethyl)-thiazole + ADP + H+ | cytosol | 2.7.1.50 | HM26_RS16870 or WP_001195594.1 | -
AMPMS2: 4-amino-2-methyl-5-phosphomethylpyrimidine synthetase | 5-amino-1-(5-phospho-D-ribosyl)imidazole + H2O + NAD+ -> 4-Amino-2-methyl-5-phosphomethylpyrimidine + 2 Formate + 3 H+ + NADH | cytosol | - | - | -
AMPMS3: 4-amino-2-methyl-5-phosphomethylpyrimidine synthetase | 5-amino-1-(5-phospho-D-ribosyl)imidazole + S-Adenosyl-L-methionine -> 4-Amino-2-methyl-5-phosphomethylpyrimidine + carbon monoxide + 5-Deoxyadenosine + Formate + 2 H+ + L-methionine | cytosol | - | 1308540.3.4301_16.peg | -
THII: tRNA uracil 4-sulfurtransferase | Adenylyl-[ThiS protein] + S-sulfanylcysteine-[IscS protein] + NADPH <-> AMP + HS-[IscS protein] + NADP+ + Thiocarboxy-[ThiS protein] | cytosol | - | 1308540.3.4399_15.peg | -
DXYTST: Thiazole synthase | 1-deoxy-D-xylulose 5-phosphate + Iminoglycine + Thiocarboxy-[ThiS protein] <-> 2-[(2R,5Z)-2-Carboxy-4-methylthiazol-5(2H)-ylidene]ethyl phosphate + 2 H2O + H+ + [ThiS protein] | cytosol | - | 1308540.3.4297.peg | -
THZPSN: thiazole phosphate synthesis | ATP + L-cysteine + 1-deoxy-D-xylulose 5-phosphate + L-tyrosine -> 4-Hydroxy-benzyl alcohol + 4-Methyl-5-(2-phosphoethyl)-thiazole + L-alanine + AMP + CO2 + H2O + H+ + Diphosphate | cytosol | - | HM26_RS21750 and unknown gene and HM26_RS21760 and unknown gene and WP_000144587.1 and (HM26_RS21755 or WP_001166230.1) | -